One subsystem of 76856.6 (emmamglass/Bacterial_Pathogens_GENRE_Database), a genome-scale metabolic model of Fusobacterium nucleatum subsp. nucleatum: 4 reactions and 9 genes.
The model file names no subsystems; reactions are grouped by the subsystem or pathway that their identifiers have in BiGG, VMH, KEGG or MetaCyc, so a group may be only a fragment of its pathway.
Gene identifiers with a prefix, such as bpw:WESB_1395, appear to be sequence matches in KEGG and can belong to other species.

1. Hexokinase, EC 2.7.1.1, 2.7.1.2
   D-Glucose + ATP ⇌ D-glucose-6-phosphate + ADP + H+  (cytosol)
   Genes: bpw:WESB_1395 or fnu:FN1164 or fmo:C4N19_01680 or myl:C3E77_01360

2. Dtdp-Glucose 4,6-Dehydratase, EC 4.2.1.46
   dTDPglucose → dTDP-4-oxo-6-deoxy-D-glucose + H2O  (cytosol)
   Genes: fnu:FN1667 or fnu:FN1299

3. dTDP-4-dehydro-6-deoxy-D-glucose 3,5-epimerase, EC 5.1.3.13
   dTDP-4-oxo-6-deoxy-D-glucose ⇌ dTDP-4-oxo-L-rhamnose  (cytosol)
   Genes: fnu:FN1699

4. Dtdp-4-Dehydrorhamnose Reductase, EC 1.1.1.133
   dTDP-4-oxo-L-rhamnose + NADPH + H+ ⇌ dTDP-rhamnose + NADP  (cytosol)
   Genes: fnu:FN1698 or fnu:FN1685

Genes: bpw:WESB_1395, fnu:FN1164, fmo:C4N19_01680, myl:C3E77_01360, fnu:FN1667, fnu:FN1299, fnu:FN1698, fnu:FN1685, fnu:FN1699

Subsystem: Streptomycin biosynthesis